Organism: Homo sapiens
Category: Metabolic

## Description
A triglyceride (TG, triacylglycerol, TAG, or triacylglyceride) is an ester derived from glycerol and three fatty acids. Triglycerides are the main constituents of body fat in humans and other animals, as well as vegetable fat. They are also present in the blood to enable the bidirectional transference of adipose fat and blood glucose from the liver, and are a major component of human skin oils. (Wikipedia) De novo biosynthesis of triglycerides is also known as the phosphatidic acid pathway, and it is mainly associated with the liver and adipose tissue. All membrane-localized enzymes are coloured dark green in the image. First, dihydroxyacetone phosphate (or glycerone phosphate) from glycolysis is used by the cytosolic enzyme glycerol-3-phosphate dehydrogenase [NAD(+)] to synthesize sn-glycerol 3-phosphate. Second, the mitochondrial outer membrane enzyme glycerol-3-phosphate acyltransferase esterifies an acyl-group to the sn-1 position of sn-glycerol 3-phosphate to form 1-acyl-sn-glycerol 3-phosphate (lysophosphatidic acid or LPA). The next three steps are localized to the endoplasmic reticulum membrane. The enzyme 1-acyl-sn-glycerol-3-phosphate acyltransferase converts LPA into phosphatidic acid (1,2-diacyl-sn-glycerol 3-phosphate) by esterifying an acyl-group to the sn-2 position of the glycerol backbone. Next, magnesium-dependent phosphatidate phosphatase catalyzes the conversion of phosphatidic acid into diacylglycerol. Last, the enzyme diacylglycerol O-acyltransferase synthesizes triacylglycerol from diacylglycerol and a fatty acyl-CoA.

## Steps
1. NADH + Dihydroxyacetone phosphate + Hydrogen Ion => NAD + Glycerol 3-phosphate; enzyme: Glycerol-3-phosphate dehydrogenase [NAD(+)], cytoplasmic (GPD1)
2. Tetracosanoyl-CoA + Glycerol 3-phosphate => Coenzyme A + LPA(24:0/0:0); enzyme: Glycerol-3-phosphate acyltransferase 1, mitochondrial (GPAM)
3. Myristoleoyl-CoA + LPA(24:0/0:0) => Coenzyme A + PA(24:0/14:1(9Z)); enzyme: 1-acyl-sn-glycerol-3-phosphate acyltransferase alpha (AGPAT1)
4. Water + PA(24:0/14:1(9Z)) => DG(24:0/14:1(9Z)/0:0) + Phosphate; enzyme: Phosphatidate phosphatase LPIN1 (LPIN1)
5. alpha-Linolenoyl-CoA + DG(24:0/14:1(9Z)/0:0) => Coenzyme A + TG(24:0/14:1(9Z)/18:3(9Z,12Z,15Z)); enzyme: Diacylglycerol O-acyltransferase 1 (DGAT1)

## Linked pathways
Glycolysis via Dihydroxyacetone phosphate

## Proteins
Glycerol-3-phosphate acyltransferase 1, mitochondrial (GPAM, Q9HCL2); Glycerol-3-phosphate dehydrogenase [NAD(+)], cytoplasmic (GPD1, P21695); 1-acyl-sn-glycerol-3-phosphate acyltransferase alpha (AGPAT1, Q99943); Diacylglycerol O-acyltransferase 1 (DGAT1, O75907); Phosphatidate phosphatase LPIN1 (LPIN1, Q14693)

## Metabolites
Coenzyme A; DG(24:0/14:1(9Z)/0:0); Dihydroxyacetone phosphate; Glycerol 3-phosphate; Hydrogen Ion; LPA(24:0/0:0); Myristoleoyl-CoA; NAD; NADH; PA(24:0/14:1(9Z)); Phosphate; TG(24:0/14:1(9Z)/18:3(9Z,12Z,15Z)); Tetracosanoyl-CoA; Water; alpha-Linolenoyl-CoA

## References
PMID 18238778, PMID 21873652, PMID 16214399, PMID 8944226, PMID 24549054, PMID 7772607, PMID 14702039, PMID 17974005

Pathway: De Novo Triacylglycerol Biosynthesis TG(24:0/14:1(9Z)/18:3(9Z,12Z,15Z)) (SMP0020234, PW021109)